One subsystem of 1496.5622.PATRIC.KEGGprot.bhi (csbl/cdifficile_diet_interactions), a genome-scale metabolic model of an organism or community that the file does not name: 15 reactions and 32 genes.
The model file names no subsystems; reactions are grouped by the subsystem or pathway that their identifiers have in BiGG, VMH, KEGG or MetaCyc, so a group may be only a fragment of its pathway.
Identifiers like cdf:CD630_08820 are KEGG genes, often of other species, which seem to stand in for this genome's matching genes.

1. Adenosine Diphosphate Glucose Pyrophosphorylase, EC 2.7.7.27
   Glucose-1-phosphate + ATP => ADPglucose + PPi  (cytosol)
   Genes: cdf:CD630_08820 or cdf:CD630_08830

2. R06088, EC 3.2.1.20, 3.2.1.26, 3.2.1.48
   H2O + Sucrose <=> FRUCTOSE + ALPHA-D-GLUCOSE  (cytosol)
   Genes: bif:N288_07385 or cdc:CD196_1725

3. Alpha,Alpha-Trehalose-6-Phosphate Phosphoglucohydrolase, EC 3.2.1.122
   Trehalose 6-phosphate + H2O <=> ALPHA-D-GLUCOSE + 6-O-phosphonato-alpha-D-glucopyranose  (cytosol)
   Genes: cdf:CD630_30910 or cdf:CD630_08640 or elp:P12B_c3817 or cdf:CD630_30600 or cdf:CD630_25090 or csr:Cspa_c24090

4. maltose glucohydrolase, EC 3.2.1.20
   Maltose + H2O <=> 2 ALPHA-D-GLUCOSE  (cytosol)
   Genes: bif:N288_07385

5. Maltose:phosphate 1-beta-D-glucosyltransferase, EC 2.4.1.8
   beta-D-Glucose 1-phosphate + ALPHA-D-GLUCOSE => Phosphate + Maltose  (cytosol)
   Genes: cdf:CD630_21880

6. Protein-N(pai)-phosphohistidine:sugar N(pai)-phosphotransferase, EC 2.7.1.69
   Maltose + Protein N-pros-phosphohistidine <=> maltose-6-phosphate + Protein histidine  (cytosol)
   Genes: pdc:CDIF630_03341 or cdf:CD630_31030 or cdf:CD630_30610 or cdc:CD196_2357 or cdc:CD196_2355 or cdf:CD630_25100

7. Maltose-6'-phosphate 6-phosphoglucohydrolase, EC 3.2.1.122
   H2O + maltose-6-phosphate <=> ALPHA-D-GLUCOSE + 6-O-phosphonato-alpha-D-glucopyranose  (cytosol)
   Genes: cdf:CD630_08640 or elp:P12B_c3817 or cdf:CD630_30600 or cdf:CD630_25090

8. rxn11965, EC 2.7.1.69
   TRHL + Protein N-pros-phosphohistidine <=> Trehalose 6-phosphate + Protein histidine  (cytosol)
   Genes: pdc:CDIF630_03341 or cdf:CD630_31030 or lali:LA20249_07655 or cdc:CD196_2357 or cpas:Clopa_0496

9. R06212, EC 2.7.1.69
   Sucrose + Protein N-pros-phosphohistidine <=> 6-Phosphosucrose + Protein histidine  (cytosol)
   Genes: lack:FLP15_11705 or tsg:HLK68_05935 or rum:CK1_30570 or cac:CA_C0423 or arf:AR1Y2_1023 or lam:LA2_02070

10. Beta-Fructofuranosidase, EC 3.2.1.26
   H2O + 6-Phosphosucrose <=> D-glucose-6-phosphate + D-Fructose  (cytosol)
   Genes: cdc:CD196_1725

11. Hexokinase, EC 2.7.1.1, 2.7.1.4
   ATP + FRUCTOSE <=> ADP + H+ + 6-O-phosphonato-beta-D-fructofuranose  (cytosol)
   Genes: cdc:CD196_1726 or cdf:CD630_18060

12. D-Glucoside glucohydrolase, EC 3.2.1.21
   D-Glucoside + H2O <=> ROH + D-Glucose  (cytosol)
   Genes: now:GBF35_11770

13. Cellobiose Glucohydrolase, EC 3.2.1.21
   CELB + H2O <=> 2 beta-D-Glucose  (cytosol)
   Genes: now:GBF35_11770

14. 1,4-alpha-D-Glucan:orthophosphate alpha-D-glucosyltransferase, EC 2.4.1.1
   Amylose + Glucose-1-phosphate <=> Starch + Phosphate  (cytosol)
   Genes: theu:HPC62_18380 or pdc:CDIF630_01005

15. beta-D-Glucose 1-phosphate 1,6-phosphomutase, EC 5.4.2.6
   beta-D-Glucose 1-phosphate <=> beta-D-Glucose 6-phosphate  (cytosol)
   Genes: cdf:CD630_21890 or cbe:Cbei_1772

Genes: cdf:CD630_30910, cdf:CD630_08640, elp:P12B_c3817, cdf:CD630_30600, cdf:CD630_25090, csr:Cspa_c24090, cdf:CD630_08820, cdf:CD630_08830, bif:N288_07385, cdc:CD196_1725, now:GBF35_11770, pdc:CDIF630_03341, cdf:CD630_31030, lali:LA20249_07655, cdc:CD196_2357, cpas:Clopa_0496, cdf:CD630_30610, cdc:CD196_2355, cdf:CD630_25100, cdf:CD630_21880, theu:HPC62_18380, pdc:CDIF630_01005, lack:FLP15_11705, tsg:HLK68_05935, rum:CK1_30570, cac:CA_C0423, arf:AR1Y2_1023, lam:LA2_02070, cdf:CD630_21890, cbe:Cbei_1772, cdc:CD196_1726, cdf:CD630_18060

Subsystem: Starch and sucrose metabolism